putrescine degradation III in an organism or community that the file does not name
Subsystem of Bacillota_E_sp_3 (MetabioinfomicsLab/Sanguineti_2025_code), a genome-scale metabolic model of an organism or community that the file does not name. It holds 25 reactions and 1 gene.

- H2O + NADP + 2,5-Dioxopentanoate <=> 2 H+ + NADPH + 2-Oxoglutarate in the cytosol. 2,5-dioxopentanoate:NADP+ 5-oxidoreductase (EC 1.2.1.3, 1.1.1.70), encoded by mca_mca_bin_173119_contig_106599_1041_2027.
- H2O + NAD + Acetaldehyde => 2 H+ + NADH + Acetate in the cytosol. Acetaldehyde:NAD+ oxidoreductase (EC 1.2.1.3, 1.1.1.70), encoded by mca_mca_bin_173119_contig_106599_1041_2027.
- 2 H+ + NADH + beta-Alanine <=> H2O + NAD + 3-Aminopropanal in the cytosol. 3-aminopropanal:NAD+ oxidoreductase (EC 1.2.1.3, 1.1.1.70), encoded by mca_mca_bin_173119_contig_106599_1041_2027.
- H2O + NAD + D-Glyceraldehyde => 2 H+ + NADH + Glycerate in the cytosol. D-Glyceraldehyde:NAD+ oxidoreductase (EC 1.2.1.3, 1.1.1.70), encoded by mca_mca_bin_173119_contig_106599_1041_2027.
- H2O + NADP + 4-Aminobutanal => 2 H+ + NADPH + GABA in the cytosol. 4-Aminobutyraldehyde:NAD+ oxidoreductase (EC 1.2.1.3, 1.1.1.70), encoded by mca_mca_bin_173119_contig_106599_1041_2027.
- H2O + NAD + 4-Aminobutanal => 2 H+ + NADH + GABA in the cytosol. 4-aminobutanal:NAD+ 1-oxidoreductase (EC 1.2.1.3, 1.1.1.70), encoded by mca_mca_bin_173119_contig_106599_1041_2027.
- H2O + NAD + Indoleacetaldehyde <=> 2 H+ + NADH + Indoleacetate in the cytosol. Indole-3-acetaldehyde:NAD+ oxidoreductase (EC 1.2.1.3, 1.1.1.70), encoded by mca_mca_bin_173119_contig_106599_1041_2027.
- H2O + NAD + 2-Propyn-1-al <=> 2 H+ + NADH + Propynoate in the cytosol. 2-Propyn-1-al:NAD+ oxidoreductase (EC 1.2.1.3, 1.1.1.70), encoded by mca_mca_bin_173119_contig_106599_1041_2027.
- 2 H2O + NAD + Glucurone => 3 H+ + NADH + D-Glucarate in the cytosol. D-Glucuronolactone:NAD+ oxidoreductase (EC 1.2.1.3, 1.1.1.70), encoded by mca_mca_bin_173119_contig_106599_1041_2027.
- H2O + NAD + 4-Trimethylammoniobutanal <=> 2 H+ + NADH + gamma-butyrobetaine in the cytosol. 4-Trimethylammoniobutanal:NAD+ 1-oxidoreductase (EC 1.2.1.3, 1.1.1.70), encoded by mca_mca_bin_173119_contig_106599_1041_2027.
- H2O + NAD + Protocatechuatealdehyde <=> 2 H+ + NADH + Homoprotocatechuate in the cytosol. 3,4-Dihydroxyphenylacetaldehyde:NAD+ oxidoreductase (EC 1.2.1.3, 1.1.1.70), encoded by mca_mca_bin_173119_contig_106599_1041_2027.
- H2O + NAD + 3-Oxo-2-methylpropanoate <=> 2 H+ + NADH + Methylmalonate in the cytosol. (S)-Methylmalonate semialdehyde:NAD+ oxidoreductase (EC 1.2.1.3, 1.1.1.70), encoded by mca_mca_bin_173119_contig_106599_1041_2027.
- H2O + NAD + Imidazole acetaldehyde <=> 2 H+ + NADH + 4-Imidazoleacetate in the cytosol. Imidazole acetaldehyde:NAD+ oxidoreductase (EC 1.2.1.3, 1.1.1.70), encoded by mca_mca_bin_173119_contig_106599_1041_2027.
- H2O + NAD + 3alpha,7alpha-Dihydroxy-5beta-cholestan-26-al <=> 2 H+ + NADH + 3alpha,7alpha-Dihydroxy-5beta-cholestanate in the cytosol. 3alpha,7alpha-Dihydroxy-5beta-cholestan-26-al:NAD+ oxidoreductase (EC 1.2.1.3, 1.1.1.70), encoded by mca_mca_bin_173119_contig_106599_1041_2027.
- H2O + NAD + 3,4-Dihydroxymandelaldehyde <=> 2 H+ + NADH + Dihydroxymandelic acid in the cytosol. 3,4-Dihydroxymandelaldehyde:NAD+ oxidoreductase (EC 1.2.1.3, 1.1.1.70), encoded by mca_mca_bin_173119_contig_106599_1041_2027.
- H2O + NAD + 3-Methoxy-4-hydroxyphenylglycolaldehyde <=> 2 H+ + NADH + Vanillylmandelic acid in the cytosol. 3-Methoxy-4-hydroxyphenylglycolaldehyde:NAD+ oxidoreductase (EC 1.2.1.3, 1.1.1.70), encoded by mca_mca_bin_173119_contig_106599_1041_2027.
- H2O + NAD + 5-Hydroxyindoleacetaldehyde <=> 2 H+ + NADH + 5-Hydroxyindoleacetate in the cytosol. 5-Hydroxyindoleacetaldehyde:NAD+ oxidoreductase (EC 1.2.1.3, 1.1.1.70), encoded by mca_mca_bin_173119_contig_106599_1041_2027.
- H2O + NAD + N4-Acetylaminobutanal <=> 2 H+ + NADH + 4-Acetamidobutanoate in the cytosol. N4-Acetylaminobutanal:NAD+ oxidoreductase (EC 1.2.1.3, 1.1.1.70), encoded by mca_mca_bin_173119_contig_106599_1041_2027.
- H2O + NAD + 2-Chloroethanal <=> 2 H+ + NADH + Chloroacetic acid in the cytosol. Chloroacetaldehyde:NAD+ oxidoreductase (EC 1.2.1.3, 1.1.1.70), encoded by mca_mca_bin_173119_contig_106599_1041_2027.
- H2O + NAD + Perillaldehyde <=> 2 H+ + NADH + Perillic acid in the cytosol. Aldehyde:NAD+ oxidoreductase (EC 1.2.1.3, 1.1.1.70), encoded by mca_mca_bin_173119_contig_106599_1041_2027.
- H2O + NAD + octanal <=> 2 H+ + NADH + octanoate in the cytosol. 1-octanal dehydrogenase (NAD+) (EC 1.2.1.3, 1.1.1.70), encoded by mca_mca_bin_173119_contig_106599_1041_2027.
- H2O + NAD + 1-Octanal <=> 2 H+ + NADH + octanoate in the cytosol. fatty aldehyde dehydrogenase (EC 1.2.1.3, 1.1.1.70), encoded by mca_mca_bin_173119_contig_106599_1041_2027.
- H2O + NADP + Acetaldehyde => 2 H+ + NADPH + Acetate in the cytosol. aldehyde dehydrogenase, putative / antiquitin, putative (EC 1.2.1.3, 1.1.1.70), encoded by mca_mca_bin_173119_contig_106599_1041_2027.
- H2O + NAD + 3-Butyn-1-al <=> 2 H+ + NADH + 3-Butynoate in the cytosol. 3-Butyn-1-al:NAD+ oxidoreductase (EC 1.2.1.3, 1.1.1.70), encoded by mca_mca_bin_173119_contig_106599_1041_2027.
- H2O + NAD + 2-Oxopropanal => 2 H+ + NADH + Pyruvate in the cytosol. ALDEHYDE DEHYDROGENASE (EC 1.2.1.3, 1.1.1.70), encoded by mca_mca_bin_173119_contig_106599_1041_2027.